Transport, Outer Membrane in an organism or community that the file does not name
Subsystem of 152 (SBRG/bigg_models), a genome-scale metabolic model of an organism or community that the file does not name. It holds 46 reactions and 25 genes.

1. 1,4-alpha-D-glucan transport via diffusion (extracellular to periplasm) irreversible, EC 2.4.1.161
   1,4-alpha-D-glucan [extracellular] -> 1,4-alpha-D-glucan [periplasm]
   Genes: EKO11_4286

2. N-acetylneuraminate transport via diffusion (extracellular to periplasm)
   N-Acetylneuraminate [extracellular] <-> N-Acetylneuraminate [periplasm]
   Genes: EKO11_4005 or EKO11_2901 or EKO11_1540

3. Adenosine transport via diffusion (extracellular to periplasm)
   Adenosine [extracellular] <-> Adenosine [periplasm]
   Genes: EKO11_3438

4. Adenosylcobalimin transport via ton system (extermal)
   Adenosylcobalamin [extracellular] + H+ [periplasm] -> H+ [cytosol] + Adenosylcobalamin [periplasm]
   Genes: EKO11_4346 and (EKO11_2599 and EKO11_0710 and EKO11_0709)

5. Aerobactin secretion (to extracellular)
   H+ [periplasm] + aerobactin minus Fe3 [periplasm] -> aerobactin minus Fe3 [extracellular] + H+ [cytosol]

6. Aerobactin transport via ton system (extracellular)
   H+ [periplasm] + Aerobactin [extracellular] -> H+ [cytosol] + Aerobactin [periplasm]

7. Cobinamide transport via ton system (extermal)
   H+ [periplasm] + Cobinamide [extracellular] -> Cobinamide [periplasm] + H+ [cytosol]
   Genes: EKO11_4346 and (EKO11_2599 and EKO11_0710 and EKO11_0709)

8. Cob(1)alamin transport via ton system (extermal)
   H+ [periplasm] + Cob(I)alamin [extracellular] -> Cob(I)alamin [periplasm] + H+ [cytosol]
   Genes: EKO11_4346 and (EKO11_2599 and EKO11_0710 and EKO11_0709)

9. Chloramphenicol transport via TolC system
   H+ [periplasm] + Chloramphenicol [periplasm] -> Chloramphenicol [extracellular] + H+ [cytosol]
   Genes: (EKO11_3384 and EKO11_0226 and EKO11_0683) or (EKO11_3384 and EKO11_1268 and EKO11_0683)

10. Coprogen transport via ton system (extracellular)
   H+ [periplasm] + coprogen [extracellular] -> H+ [cytosol] + coprogen [periplasm]
   Genes: EKO11_2732 and (EKO11_2599 and EKO11_0710 and EKO11_0709)

11. Copper transport out via proton antiport
   Cu+ [cytosol] + H+ [extracellular] -> Cu+ [extracellular] + H+ [cytosol]
   Genes: EKO11_3295 and EKO11_3294 and EKO11_3293 and EKO11_3292

12. Deoxyadenosine transport via diffusion (extracellular to periplasm)
   Deoxyadenosine [extracellular] <-> Deoxyadenosine [periplasm]
   Genes: EKO11_3438

13. Deoxycytidine transport via diffusion (extracellular to periplasm)
   Deoxycytidine [extracellular] <-> Deoxycytidine [periplasm]
   Genes: EKO11_3438

14. Fatty acid (dodecanoate) transport via facilitated irreversible diffusion (extracellular to periplasm)
   Dodecanoate (n-C12:0) [extracellular] -> Dodecanoate (n-C12:0) [periplasm]
   Genes: EKO11_1422

15. Doxorubicin transport via TolC system
   doxorubicin [periplasm] + H+ [periplasm] -> H+ [cytosol] + doxorubicin [extracellular]
   Genes: (EKO11_3384 and EKO11_0226 and EKO11_0683) or (EKO11_3384 and EKO11_1268 and EKO11_0683)

16. Deoxyuridine transport via diffusion (extracellular to periplasm)
   Deoxyuridine [extracellular] <-> Deoxyuridine [periplasm]
   Genes: EKO11_3438

17. Ferric 2,3-dihydroxybenzoylserine transport via ton system (extracellular)
   ferric 2,3-dihydroxybenzoylserine [extracellular] + H+ [periplasm] -> ferric 2,3-dihydroxybenzoylserine [periplasm] + H+ [cytosol]
   Genes: (EKO11_3081 and (EKO11_2599 and EKO11_0710 and EKO11_0709)) or (EKO11_1599 and (EKO11_2599 and EKO11_0710 and EKO11_0709))

18. Fe(III)hydroxamine transport via ton system (extracellular)
   Fe(III)hydroxamate [extracellular] + H+ [periplasm] -> H+ [cytosol] + Fe(III)hydroxamate [periplasm]
   Genes: EKO11_3766 and (EKO11_2599 and EKO11_0710 and EKO11_0709)

19. Ferrichrome transport via ton system (extracellular)
   Ferrichrome [extracellular] + H+ [periplasm] -> H+ [cytosol] + Ferrichrome [periplasm]
   Genes: EKO11_3766 and (EKO11_2599 and EKO11_0710 and EKO11_0709)

20. Fe-enterobactin transport via ton system (extracellular)
   Fe-enterobactin [extracellular] + H+ [periplasm] -> H+ [cytosol] + Fe-enterobactin [periplasm]
   Genes: EKO11_3282 and (EKO11_2599 and EKO11_0710 and EKO11_0709)

21. Ferroxamine transport via ton system (extracellular)
   H+ [periplasm] + ferroxamine [extracellular] -> ferroxamine [periplasm] + H+ [cytosol]
   Genes: EKO11_3766 and (EKO11_2599 and EKO11_0710 and EKO11_0709)

22. Fusidic acid transport via TolC system
   H+ [periplasm] + fusidic acid [periplasm] -> fusidic acid [extracellular] + H+ [cytosol]
   Genes: (EKO11_3384 and EKO11_0226 and EKO11_0683) or (EKO11_3384 and EKO11_1268 and EKO11_0683)

23. GLCtexi
   D-Glucose [extracellular] -> D-Glucose [periplasm]
   Genes: EKO11_4286

24. Guanine transport via diffusion (extracellular to periplasm)
   Guanine [extracellular] <-> Guanine [periplasm]
   Genes: EKO11_3438

25. Hexadecanoate transport via facilitated irreversible diffusion (extracellular to periplasm)
   Hexadecanoate (n-C16:0) [extracellular] -> Hexadecanoate (n-C16:0) [periplasm]
   Genes: EKO11_1422

26. Hexadecenoate transport via facilitated irreversible diffusion (extracellular to periplasm)
   Hexadecenoate (n-C16:1) [extracellular] -> Hexadecenoate (n-C16:1) [periplasm]
   Genes: EKO11_1422

27. Inosine transport via diffusion (extracellular to periplasm)
   Inosine [extracellular] <-> Inosine [periplasm]
   Genes: EKO11_3438

28. Maltohexaose transport via diffusion (extracellular to periplasm) irreversible
   Maltohexaose [extracellular] -> Maltohexaose [periplasm]
   Genes: EKO11_4286

29. MaltopentaoseMaltotriose transport via diffusion (extracellular to periplasm) irreversible
   Maltopentaose [extracellular] -> Maltopentaose [periplasm]
   Genes: EKO11_4286

30. Maltotriose transport via diffusion (extracellular to periplasm) irreversible
   Maltotriose [extracellular] -> Maltotriose [periplasm]
   Genes: EKO11_4286

31. MaltotetraoseMaltotriose transport via diffusion (extracellular to periplasm) irreversible
   Maltotetraose [extracellular] -> Maltotetraose [periplasm]
   Genes: EKO11_4286

32. MaltoseMaltotriose transport via diffusion (extracellular to periplasm) irreversible
   Maltose [extracellular] -> Maltose [periplasm]
   Genes: EKO11_4286

33. Minocycline transport via TolC system
   H+ [periplasm] + minocycline [periplasm] -> H+ [cytosol] + minocycline [extracellular]
   Genes: (EKO11_3384 and EKO11_0226 and EKO11_0683) or (EKO11_3384 and EKO11_1268 and EKO11_0683)

34. Myo-inositol phosphate transport via diffusion (extracellular to periplasm)
   myo-Inositol hexakisphosphate [extracellular] -> myo-Inositol hexakisphosphate [periplasm]

35. Octadecanoate transport via facilitated irreversible diffusion (extracellular to periplasm)
   octadecanoate (n-C18:0) [extracellular] -> octadecanoate (n-C18:0) [periplasm]
   Genes: EKO11_1422

36. Octadecenoate (n-C18:1) transport via facilitated irreversible diffusion (extracellular to periplasm)
   octadecenoate (n-C18:1) [extracellular] -> octadecenoate (n-C18:1) [periplasm]
   Genes: EKO11_1422

37. Protoheme transport irreversible out via diffusion (periplasm to extracellular)
   Protoheme [periplasm] -> Protoheme [extracellular]

38. Tetradecanoate transport via facilitated irreversible diffusion (extracellular to periplasm)
   tetradecanoate (n-C14:0) [extracellular] -> tetradecanoate (n-C14:0) [periplasm]
   Genes: EKO11_1422

39. Tetradecenoate transport via facilitated irreversible diffusion (extracellular to periplasm)
   tetradecenoate (n-C14:1) [extracellular] -> tetradecenoate (n-C14:1) [periplasm]
   Genes: EKO11_1422

40. Tetracycline transport via TolC system
   tetracycline [periplasm] + H+ [periplasm] -> tetracycline [extracellular] + H+ [cytosol]
   Genes: (EKO11_3384 and EKO11_0226 and EKO11_0683) or (EKO11_3384 and EKO11_1268 and EKO11_0683)

41. Uridine transport via diffusion (extracellular to periplasm)
   Uridine [extracellular] <-> Uridine [periplasm]
   Genes: EKO11_3438

42. 4-hydroxyphenylacetate transport via diffusion (extracellular to periplasm)
   4-Hydroxyphenylacetate [extracellular] <-> 4-Hydroxyphenylacetate [periplasm]
   Genes: EKO11_3566 or EKO11_2901 or EKO11_2437 or EKO11_1540

43. Novobiocin transport via diffusion (extracellular to periplasm)
   novobiocin [extracellular] <-> novobiocin [periplasm]
   Genes: none (spontaneous)

44. Novobiocin transport via TolC system
   H+ [periplasm] + novobiocin [periplasm] -> novobiocin [extracellular] + H+ [cytosol]
   Genes: (EKO11_3384 and EKO11_0226 and EKO11_0683) or (EKO11_3384 and EKO11_1268 and EKO11_0683)

45. Rifampin transport via diffusion (extracellular to periplasm)
   rifampin [extracellular] <-> rifampin [periplasm]
   Genes: none (spontaneous)

46. Rifampin transport via TolC system
   H+ [periplasm] + rifampin [periplasm] -> H+ [cytosol] + rifampin [extracellular]
   Genes: (EKO11_3384 and EKO11_0226 and EKO11_0683) or (EKO11_3384 and EKO11_1268 and EKO11_0683)

Genes: EKO11_4286, EKO11_4005, EKO11_2901, EKO11_1540, EKO11_3438, EKO11_4346, EKO11_2599, EKO11_0710, EKO11_0709, EKO11_3384, EKO11_0226, EKO11_0683, EKO11_1268, EKO11_2732, EKO11_3295, EKO11_3294, EKO11_3293, EKO11_3292, EKO11_1422, EKO11_3081, EKO11_1599, EKO11_3766, EKO11_3282, EKO11_3566, EKO11_2437